De Novo Triacylglycerol Biosynthesis TG(i-21:0/14:0/16:0) (SMP0107609, PW108650)

Organism: Rattus norvegicus
Category: Metabolic

Description:
A triglyceride (TG, triacylglycerol, TAG, or triacylglyceride) is an ester derived from glycerol and three fatty acids. Triglycerides are the main constituents of body fat in humans and other animals, as well as vegetable fat. They are also present in the blood to enable the bidirectional transference of adipose fat and blood glucose from the liver, and are a major component of human skin oils (Wikipedia). De novo biosynthesis of triglycerides is also known as the phosphatidic acid pathway, and it is mainly associated with the liver and adipose tissue. All membrane-localized enzymes are coloured dark green in the image. First, dihydroxyacetone phosphate (or glycerone phosphate) from glycolysis is used by the cytosolic enzyme glycerol-3-phosphate dehydrogenase [NAD(+)] to synthesize sn-glycerol 3-phosphate. Second, the mitochondrial outer membrane enzyme glycerol-3-phosphate acyltransferase esterifies an acyl-group to the sn-1 position of sn-glycerol 3-phosphate to form 1-acyl-sn-glycerol 3-phosphate (lysophosphatidic acid or LPA). The next three steps are localized to the endoplasmic reticulum membrane. The enzyme 1-acyl-sn-glycerol-3-phosphate acyltransferase converts LPA into phosphatidic acid (1,2-diacyl-sn-glycerol 3-phosphate) by esterifying an acyl-group to the sn-2 position of the glycerol backbone. Next, magnesium-dependent phosphatidate phosphatase catalyzes the conversion of phosphatidic acid into diacylglycerol. Last, the enzyme diacylglycerol O-acyltransferase synthesizes triacylglycerol from diacylglycerol and a fatty acyl-CoA.

Proteins:
Glycerol-3-phosphate dehydrogenase [NAD(+)] (Gpd1l, D3ZAP9); Glycerol-3-phosphate acyltransferase 2, mitochondrial (Gpat2, D3ZI76); 1-acylglycerol-3-phosphate O-acyltransferase 1; Lipin 2; Diacylglycerol O-acyltransferase 1 (Dgat1, Q9ERM3)

Metabolites:
Coenzyme A; DG(i-21:0/14:0/0:0); Dihydroxyacetone phosphate; Glycerol 3-phosphate; Hydrogen Ion; Isoheneicosanoyl-CoA; LPA(i-21:0/0:0); NAD; NADH; PA(i-21:0/14:0); Palmityl-CoA; Phosphate; TG(i-21:0/14:0/16:0); Tetradecanoyl-CoA; Water

Steps:
1. NADH + Dihydroxyacetone phosphate + Hydrogen Ion => NAD + Glycerol 3-phosphate; catalysed by Glycerol-3-phosphate dehydrogenase [NAD(+)], cytoplasmic (Gpd1l)
2. Isoheneicosanoyl-CoA + Glycerol 3-phosphate => Coenzyme A + LPA(i-21:0/0:0); catalysed by Glycerol-3-phosphate acyltransferase 2, mitochondrial (Gpat2)
3. Transport: LPA(i-21:0/0:0) [Mitochondrial Outer Membrane] => LPA(i-21:0/0:0) [Endoplasmic Reticulum Membrane]
4. LPA(i-21:0/0:0) + Tetradecanoyl-CoA => Coenzyme A + PA(i-21:0/14:0); catalysed by 1-acylglycerol-3-phosphate O-acyltransferase 1
5. Water + PA(i-21:0/14:0) => DG(i-21:0/14:0/0:0) + Phosphate; catalysed by Lipin 2
6. DG(i-21:0/14:0/0:0) + Palmityl-CoA => Coenzyme A + TG(i-21:0/14:0/16:0); catalysed by Diacylglycerol O-acyltransferase (Dgat1)

Linked pathways:
Glycolysis via Dihydroxyacetone phosphate